871665.38 (emmamglass/ProbioticsAndWomensHealth): Nitrotoluene degradation
Organism: Blautia faecis
3 reactions and 1 gene.
The model file names no subsystems; reactions are grouped by the subsystem or pathway that their identifiers have in BiGG, VMH, KEGG or MetaCyc, so a group may be only a fragment of its pathway.
The model names genes by KEGG entries, such as gap:GAPWK_2214. These are probably homologs, not this organism's own genes.

1. rxn07804 (rxn07804_c), EC 1.-.-.-
   Trinitrotoluene + 2 NADPH + 2 H+ <-> 4-Hydroxylamino-2,6-dinitrotoluene + H2O + 2 NADP  (cytosol)
   Genes: gap:GAPWK_2214

2. rxn07807 (rxn07807_c), EC 1.-.-.-
   2 NADH + 2 H+ + Trinitrotoluene <-> H2O + 2 NAD + 4-Hydroxylamino-2,6-dinitrotoluene  (cytosol)
   Genes: gap:GAPWK_2214

3. rxn07832 (rxn07832_c), EC 1.-.-.-
   2 NADH + 2 H+ + Trinitrotoluene <-> 2-Hydroxylamino-4,6-dinitrotoluene + H2O + 2 NAD  (cytosol)
   Genes: gap:GAPWK_2214